Bifidobacterium shunt in an organism or community that the file does not name
Subsystem of Rectum.out.p_ctg.gfa.seq.fa.len.linear.fa.bin.1402 (ParkinsonLab/ChickenGIT_modeling), a genome-scale metabolic model of an organism or community that the file does not name. It holds 18 reactions and 8 genes.

1. ATP:acetate phosphotransferase, EC 2.7.2.1
   ATP + Acetate ⇌ ADP + Acetylphosphate  (cytosol)
   Genes: Rectum_out_p_ctg_gfa_seq_fa_len_linear_f_757154_755970

2. 2-phospho-D-glycerate hydro-lyase (phosphoenolpyruvate-forming), EC 4.2.1.11
   2-Phospho-D-glycerate ⇌ H2O + Phosphoenolpyruvate  (cytosol)
   Genes: Rectum_out_p_ctg_gfa_seq_fa_len_linear_f_1181175_1179877

3. ATP:pyruvate 2-O-phosphotransferase, EC 2.7.1.40
   H+ + ADP + Phosphoenolpyruvate → ATP + Pyruvate  (cytosol)
   Genes: Rectum_out_p_ctg_gfa_seq_fa_len_linear_f_1202976_1201618

4. GTP:pyruvate 2-O-phosphotransferase, EC 2.7.1.40
   H+ + Phosphoenolpyruvate + GDP → Pyruvate + GTP  (cytosol)
   Genes: Rectum_out_p_ctg_gfa_seq_fa_len_linear_f_1202976_1201618

5. CTP:pyruvate 2-O-phosphotransferase, EC 2.7.1.40
   H+ + Phosphoenolpyruvate + CDP → Pyruvate + CTP  (cytosol)
   Genes: Rectum_out_p_ctg_gfa_seq_fa_len_linear_f_1202976_1201618

6. UTP:pyruvate 2-O-phosphotransferase, EC 2.7.1.40
   H+ + UDP + Phosphoenolpyruvate → Pyruvate + UTP  (cytosol)
   Genes: Rectum_out_p_ctg_gfa_seq_fa_len_linear_f_1202976_1201618

7. ITP:pyruvate 2-O-phosphotransferase, EC 2.7.1.40
   H+ + Phosphoenolpyruvate + IDP → Pyruvate + ITP  (cytosol)
   Genes: Rectum_out_p_ctg_gfa_seq_fa_len_linear_f_1202976_1201618

8. dATP:pyruvate 2-O-phosphotransferase, EC 2.7.1.40
   H+ + Phosphoenolpyruvate + dADP → Pyruvate + dATP  (cytosol)
   Genes: Rectum_out_p_ctg_gfa_seq_fa_len_linear_f_1202976_1201618

9. dGTP:pyruvate 2-O-phosphotransferase, EC 2.7.1.40
   H+ + Phosphoenolpyruvate + dGDP → Pyruvate + dGTP  (cytosol)
   Genes: Rectum_out_p_ctg_gfa_seq_fa_len_linear_f_1202976_1201618

10. NTP:pyruvate O2-phosphotransferase, EC 2.7.1.40
   H+ + Phosphoenolpyruvate + NDP → Pyruvate + NTP  (cytosol)
   Genes: Rectum_out_p_ctg_gfa_seq_fa_len_linear_f_1202976_1201618

11. D-glucose-6-phosphate aldose-ketose-isomerase, EC 5.3.1.9
   D-glucose-6-phosphate ⇌ D-fructose-6-phosphate  (cytosol)
   Genes: Rectum_out_p_ctg_gfa_seq_fa_len_linear_f_300464_301672

12. beta-D-Glucose 6-phosphate ketol-isomerase, EC 5.3.1.9
   beta-D-Glucose 6-phosphate ⇌ D-fructose-6-phosphate  (cytosol)
   Genes: Rectum_out_p_ctg_gfa_seq_fa_len_linear_f_300464_301672

13. D-Glyceraldehyde-3-phosphate:NAD+ oxidoreductase(phosphorylating), EC 1.2.1.12
   Phosphate + NAD + Glyceraldehyde3-phosphate ⇌ H+ + NADH + 1,3-Bisphospho-D-glycerate  (cytosol)
   Genes: Rectum_out_p_ctg_gfa_seq_fa_len_linear_f_1186829_1185837

14. ATP:3-phospho-D-glycerate 1-phosphotransferase, EC 2.7.2.3
   ATP + 3-Phosphoglycerate ⇌ ADP + 1,3-Bisphospho-D-glycerate  (cytosol)
   Genes: Rectum_out_p_ctg_gfa_seq_fa_len_linear_f_1185623_1184442

15. 2-Phospho-D-glycerate 2,3-phosphomutase, EC 5.4.2.12
   2-Phospho-D-glycerate ⇌ 3-Phosphoglycerate  (cytosol)
   Genes: Rectum_out_p_ctg_gfa_seq_fa_len_linear_f_1183261_1181948 or Rectum_out_p_ctg_gfa_seq_fa_len_linear_f_781064_780372

16. alpha-D-Glucose 6-phosphate ketol-isomerase, EC 5.3.1.9
   D-glucose-6-phosphate ⇌ beta-D-Glucose 6-phosphate  (cytosol)
   Genes: Rectum_out_p_ctg_gfa_seq_fa_len_linear_f_300464_301672

17. 3-Phospho-D-erythronate hydro-lyase, EC 4.2.1.11
   3-Phospho-D-erythronate ⇌ H2O + Phosphoenol-4-deoxy-3-tetrulosonate  (cytosol)
   Genes: Rectum_out_p_ctg_gfa_seq_fa_len_linear_f_1181175_1179877

18. alpha-D-Glucose 6-phosphate ketol-isomerase, EC 5.3.1.9
   6-O-phosphonato-alpha-D-glucopyranose ⇌ 6-O-phosphonato-beta-D-fructofuranose  (cytosol)
   Genes: Rectum_out_p_ctg_gfa_seq_fa_len_linear_f_300464_301672